A KEGG organism pathway
Organism: Lactococcus lactis subsp. lactis Il1403 (Prokaryotes > Bacteria > Bacilli > Lactococcus)
Derived from the reference map by orthology, which does not show that the pathway is active here.

Reactions
- L-Leucine <=> 4-Methyl-2-oxopentanoate. L-Leucine + 2-Oxoglutarate <=> 4-Methyl-2-oxopentanoate + L-Glutamate (R01090, EC 2.6.1.42). Catalysed by branched-chain amino acid aminotransferase: bcaT (L0086).
- Enzyme N6-(dihydrolipoyl)lysine => Enzyme N6-(lipoyl)lysine. Enzyme N6-(dihydrolipoyl)lysine + NAD+ <=> Enzyme N6-(lipoyl)lysine + NADH + H+ (R07618, EC 1.8.1.4). Catalysed by dihydrolipoyl dehydrogenase: pdhD (L0036).
- Acetyl-CoA <=> Acetoacetyl-CoA. 2 Acetyl-CoA <=> CoA + Acetoacetyl-CoA (R00238, EC 2.3.1.9). Catalysed by acetyl-CoA C-acetyltransferase: thiL (L11745), fadA (L25946).
- Acetyl-CoA + Acetoacetyl-CoA => (S)-3-Hydroxy-3-methylglutaryl-CoA. (S)-3-Hydroxy-3-methylglutaryl-CoA + CoA <=> Acetyl-CoA + H2O + Acetoacetyl-CoA (R01978, EC 2.3.3.10). Catalysed by hydroxymethylglutaryl-CoA synthase: hmcM (L13187).
- L-Valine <=> 3-Methyl-2-oxobutanoic acid. L-Valine + 2-Oxoglutarate <=> 3-Methyl-2-oxobutanoic acid + L-Glutamate (R01214, EC 2.6.1.42). Catalysed by branched-chain amino acid aminotransferase: bcaT.
- L-Isoleucine <=> (S)-3-Methyl-2-oxopentanoic acid. L-Isoleucine + 2-Oxoglutarate <=> (S)-3-Methyl-2-oxopentanoic acid + L-Glutamate (R02199, EC 2.6.1.42). Catalysed by branched-chain amino acid aminotransferase: bcaT.

Other genes on the map
- ywjF (L81616): 3-hydroxyisobutyrate dehydrogenase

This pathway is Valine, leucine and isoleucine degradation - Lactococcus lactis subsp. lactis Il1403.
KEGG pathway lla00280
Class: Metabolism > Amino acid metabolism
